Organism: Parabacteroides merdae ATCC 43184
Category: Metabolite Pathway / Metabolic
Propagated by homology from SMP0002108

## Description
2-O-α-Mannosyl-D-glycerate (MG; also named as Alpha-Mannosylglycerate) is an organic compound that will affect the osmosis in hyperthermophilic archaea and bacteria. In E.coli, 2-O-α-mannosyl-D-glycerate PTS permease (mngA) import MG into cell, and then phosphorylate MG to 2-O-(6-phospho-α-mannosyl)-D-glycerate by phosphocarrier protein HPr. 2-O-(6-phospho-α-mannosyl)-D-glycerate is converted to glyceric acid as well as mannose 6-phosphate by alpha-mannosidase mngB. Finally, glyceric acid is catalyzed to 2-Phospho-D-glyceric acid with ATP as energy source by Glycerate kinase 2. E.coli can't use MG as osmotic stress protection, but it can use MG as a carbon source.

Pathway: 2-O-alpha-Mannosyl-D-glycerate Degradation (SMP0487637, PW511088)